# Cardiolipin Biosynthesis CL(i-13:0/i-14:0/i-21:0/a-17:0) (SMP0057811, PW058736)

Organism: Homo sapiens
Category: Disease

## Reactions and transport
1. NADH + Dihydroxyacetone phosphate + Hydrogen Ion => NAD + Glycerol 3-phosphate; catalysed by Glycerol-3-phosphate dehydrogenase [NAD(+)], cytoplasmic (GPD1)
2. Isotridecanoyl-CoA + Glycerol 3-phosphate => Coenzyme A + LPA(i-13:0/0:0); catalysed by Glycerol-3-phosphate acyltransferase 1, mitochondrial (GPAM)
3. LPA(i-13:0/0:0) + Isotetradecanoyl-CoA => Coenzyme A + PA(i-13:0/i-14:0); catalysed by 1-acyl-sn-glycerol-3-phosphate acyltransferase epsilon (AGPAT5)
4. Cytidine triphosphate + PA(i-13:0/i-14:0) => CDP-DG(i-13:0/i-14:0) + Pyrophosphate; catalysed by Phosphatidate cytidylyltransferase 2 (CDS2); EC 2.7.7.41
5. CDP-DG(i-13:0/i-14:0) + Glycerol 3-phosphate => Cytidine monophosphate + PGP(i-13:0/i-14:0); catalysed by CDP-diacylglycerol--glycerol-3-phosphate 3-phosphatidyltransferase, mitochondrial (PGS1); EC 2.7.8.5
6. Water + PGP(i-13:0/i-14:0) => Phosphate + PG(i-13:0/i-14:0); catalysed by Phosphatidylglycerophosphatase and protein-tyrosine phosphatase 1 (PTPMT1)
7. CDP-DG(i-21:0/a-17:0) + PG(i-13:0/i-14:0) => Cytidine monophosphate + CL(i-13:0/i-14:0/i-21:0/a-17:0); catalysed by Cardiolipin synthase (CRLS1)

## Linked pathways
Glycolysis via Dihydroxyacetone phosphate

## Proteins
Phosphatidate cytidylyltransferase 2 (CDS2, O95674); Cardiolipin synthase (CRLS1, Q9UJA2); CDP-diacylglycerol--glycerol-3-phosphate 3-phosphatidyltransferase, mitochondrial (PGS1, Q32NB8); Glycerol-3-phosphate acyltransferase 1, mitochondrial (GPAM, Q9HCL2); Glycerol-3-phosphate dehydrogenase [NAD(+)], cytoplasmic (GPD1, P21695); Phosphatidylglycerophosphatase and protein-tyrosine phosphatase 1 (PTPMT1, Q8WUK0); 1-acyl-sn-glycerol-3-phosphate acyltransferase epsilon (AGPAT5, Q9NUQ2)

## Metabolites
CDP-DG(i-13:0/i-14:0); CDP-DG(i-21:0/a-17:0); CL(i-13:0/i-14:0/i-21:0/a-17:0); Coenzyme A; Cytidine monophosphate; Cytidine triphosphate; Dihydroxyacetone phosphate; Glycerol 3-phosphate; Hydrogen Ion; Isotetradecanoyl-CoA; Isotridecanoyl-CoA; LPA(i-13:0/0:0); NAD; NADH; PA(i-13:0/i-14:0); PG(i-13:0/i-14:0); PGP(i-13:0/i-14:0); Phosphate; Pyrophosphate; Water

## Description
Cardiolipin (CL) is an important component of the inner mitochondrial membrane where it constitutes about 20% of the total lipid composition. It is essential for the optimal function of numerous enzymes that are involved in mitochondrial energy metabolism. (Wikipedia) Cardiolipin biosynthesis occurs mainly in the mitochondria, but there also exists an alternative synthesis route for CDP-diacylglycerol that takes place in the endoplasmic reticulum. This second route may supplement this pathway. All membrane-localized enzymes are coloured dark green in the image. First, dihydroxyacetone phosphate (or glycerone phosphate) from glycolysis is used by the cytosolic enzyme glycerol-3-phosphate dehydrogenase [NAD(+)] to synthesize sn-glycerol 3-phosphate. Second, the mitochondrial outer membrane enzyme glycerol-3-phosphate acyltransferase esterifies an acyl-group to the sn-1 position of sn-glycerol 3-phosphate to form 1-acyl-sn-glycerol 3-phosphate (lysophosphatidic acid or LPA). Third, the enzyme 1-acyl-sn-glycerol-3-phosphate acyltransferase converts LPA into phosphatidic acid (PA or 1,2-diacyl-sn-glycerol 3-phosphate) by esterifying an acyl-group to the sn-2 position of the glycerol backbone. PA is then transferred to the inner mitochondrial membrane to continue cardiolipin synthesis. Fourth, magnesium-dependent phosphatidate cytidylyltransferase catalyzes the conversion of PA into CDP-diacylglycerol. Fifth, CDP-diacylglycerol--glycerol-3-phosphate 3-phosphatidyltransferase synthesizes phosphatidylglycerophosphate (PGP). Sixth, phosphatidylglycerophosphatase and protein-tyrosine phosphatase dephosphorylates PGP to form phosphatidylglycerol (PG). Last, cardiolipin synthase catalyzes the synthesis of cardiolipin by transferring a phosphatidyl group from a second CDP-diacylglycerol to PG. It requires a divalent metal cation cofactor. Newly synthesized cardiolipins undergo remodeling, a process carried out by the enzyme tafazzin. A mutated tafazzin gene disrupts this post-synthetic remodeling and causes Barth syndrome (BTHS), an X-linked human disease (PMID: 16973164). BTHS patients seem to lack acyl specificity and consequently, many potential cardiolipin species can exist (PMID: 16226238).

## References
PMID 16678169, PMID 21173190, PMID 22409430, PMID 18238778, PMID 16460752, PMID 24549054, PMID 7772607, PMID 14702039, PMID 17974005